halo_keggmodel_40 (Halo-GEM): Lysine degradation
Organism: an organism that the file does not name
16 reactions and 41 genes.

- 2 Acetyl-CoA <-> CoA + Acetoacetyl-CoA in the system. Acetyl-CoA:acetyl-CoA C-acetyltransferase (EC 2.3.1.9), encoded by g2299 or g3280 or g3298 or g2206. Included by getKEGGModelFromOrganism (using HMMs)
- NAD+ + (S)-3-Hydroxybutanoyl-CoA <-> NADH + H+ + Acetoacetyl-CoA in the system. (S)-3-Hydroxybutanoyl-CoA:NAD+ oxidoreductase (EC 1.1.1.35), encoded by g2964 or g3307 or g2965 or g1729 or g1628. Included by getKEGGModelFromOrganism (using HMMs)
- NADPH + Oxygen + L-Lysine + H+ <-> H2O + NADP+ + N6-Hydroxy-L-lysine in the system. L-lysine,NADPH:oxygen oxidoreductase (6-hydroxylating) (EC 1.14.13.59), encoded by g1671. Included by getKEGGModelFromOrganism (using HMMs)
- L-Lysine -> (3S)-3,6-Diaminohexanoate in the system. L-Lysine 2,3-aminomutase (EC 5.4.3.2), encoded by g0443. Included by getKEGGModelFromOrganism (using HMMs)
- NAD+ + Butanoyl-CoA <-> NADH + H+ + Crotonoyl-CoA in the system. butanoyl-CoA:NAD+ trans-2-oxidoreductase (EC 1.3.1.44), encoded by g0855. Included by getKEGGModelFromOrganism (using HMMs)
- Glutaryl-CoA + Electron-transferring flavoprotein <-> CO2 + Crotonoyl-CoA + Reduced electron-transferring flavoprotein in the system. glutaryl-CoA:electron-transfer flavoprotein 2,3-oxidoreductase (decarboxylating) (EC 1.3.8.6), encoded by g2671. Included by getKEGGModelFromOrganism (using HMMs)
- (S)-3-Hydroxybutanoyl-CoA <-> H2O + Crotonoyl-CoA in the system. (S)-3-hydroxybutanoyl-CoA hydro-lyase (EC 4.2.1.17), encoded by g2964 or g3307 or g2965 or g1729 or g1628 or g0244 or g2509 or g1178. Included by getKEGGModelFromOrganism (using HMMs)
- 2-Oxoglutarate + L-2-Aminoadipate <-> L-Glutamate + 2-Oxoadipate in the system. L-2-aminoadipate:2-oxoglutarate aminotransferase (EC 2.6.1.39), encoded by g1449 or g1584 or g2826 or g1445 or g1229 or g1463. Included by getKEGGModelFromOrganism (using HMMs)
- 2-Oxoglutarate + 5-Aminopentanoate <-> L-Glutamate + 5-Oxopentanoate in the system. 5-Aminopentanoate:2-oxoglutarate aminotransferase (EC 2.6.1.48), encoded by g1461 or g2668 or g0505 or g1605. Included by getKEGGModelFromOrganism (using HMMs)
- H2O + NAD+ + 5-Oxopentanoate <-> NADH + H+ + Glutarate in the system. glutarate-semialdehyde:NAD+ oxidoreductase (EC 1.2.1.20), encoded by g0506 or g1462 or g0084 or g0125 or g1041 or g0887 or g1600. Included by getKEGGModelFromOrganism (using HMMs)
- 2-Oxoadipate + Enzyme N6-(lipoyl)lysine <-> CO2 + [Dihydrolipoyllysine-residue succinyltransferase] S-glutaryldihydrolipoyllysine in the system. 2-Oxoadipate:lipoamde 2-oxidoreductase(decarboxylating and acceptor-succinylating) (EC 1.2.4.2), encoded by g3031. Included by getKEGGModelFromOrganism (using HMMs)
- Glutaryl-CoA + Enzyme N6-(dihydrolipoyl)lysine <-> CoA + [Dihydrolipoyllysine-residue succinyltransferase] S-glutaryldihydrolipoyllysine in the system. Glutaryl-CoA:dihydrolipoamide S-succinyltransferase (EC 2.3.1.61), encoded by g3032. Included by getKEGGModelFromOrganism (using HMMs)
- H2O + NAD+ + 4-Trimethylammoniobutanal -> NADH + H+ + 4-Trimethylammoniobutanoate in the system. 4-Trimethylammoniobutanal:NAD+ 1-oxidoreductase; (EC 1.2.1.3, 1.2.1.47), encoded by g1006. Included by getKEGGModelFromOrganism (using HMMs)
- ATP + N6-Acetyl-N6-hydroxy-L-lysine + N2-Citryl-N6-acetyl-N6-hydroxy-L-lysine <-> Diphosphate + AMP + Aerobactin in the system. N2-citryl-N6-acetyl-N6-hydroxy-L-lysine:N6-acetyl-N6-hydroxy-L-lysine ligase (AMP-forming) (EC 6.3.2.39), encoded by g1673. Included by getKEGGModelFromOrganism (using HMMs)
- Acetyl-CoA + (S)-5-Amino-3-oxohexanoic acid -> Acetoacetate + L-3-Aminobutyryl-CoA in the system. (5S)-5-amino-3-oxohexanoate:acetyl-CoA ethylamine transferase (EC 2.3.1.247), encoded by g0483. Included by getKEGGModelFromOrganism (using HMMs)
- Butanoyl-CoA + Acetoacetate -> Butanoic acid + Acetoacetyl-CoA in the system. Butanoyl-CoA:acetoacetate CoA-transferase (EC 2.8.3.9), encoded by g3925 or g2208 or g2209. Included by getKEGGModelFromOrganism (using HMMs)